Sphingolipid metabolism in Porphyromonas gingivalis 381
Subsystem of 1403335.5 (emmamglass/Bacterial_Pathogens_GENRE_Database), a genome-scale metabolic model of Porphyromonas gingivalis 381. It holds 3 reactions and 5 genes.
The model file names no subsystems; reactions are grouped by the subsystem or pathway that their identifiers have in BiGG, VMH, KEGG or MetaCyc, so a group may be only a fragment of its pathway.
The model names genes by KEGG entries, such as pgn:PGN_2032. These are probably homologs, not this organism's own genes.

1. Digalactosylceramide galactohydrolase (rxn33707_c), EC 3.2.1.22
   Digalactosylceramide + H2O ⇌ beta D-Galactose + Cerebroside  (cytosol)
   Genes: pgn:PGN_2032

2. Acylneuraminyl hydrolase (rxn15443_c), EC 3.2.1.18
   5-acetamido-3,5-dideoxy-D-glycero-beta-D-galacto-non-2-ulopyranosonate + Cerebroside ⇌ GM4 + H2O  (cytosol)
   Genes: pgn:PGN_1608

3. R06099 (rxn15402_c), EC 3.2.1.23
   LacCer + H2O ⇌ Glucocerebroside + alpha-D-Galactose  (cytosol)
   Genes: alus:STSP2_02529 or pgn:PGN_0701 or pgn:PGN_1045